Sulfur metabolism in an organism or community that the file does not name
Subsystem of F3M07_ (sirno/niche_expansion_data), a genome-scale metabolic model of an organism or community that the file does not name. It holds 3 reactions and 4 genes.
The model file names no subsystems; reactions are grouped by the subsystem or pathway that their identifiers have in BiGG, VMH, KEGG or MetaCyc, so a group may be only a fragment of its pathway.

1. FMNH2 dependent monooxygenase
   Reduced FMN + O2 + Taurine -> Aminoacetaldehyde + FMN + H+ + H2O + Sulfite  (cytosol)

2. Aminoacetaldehyde oxidation
   Aminoacetaldehyde + H2O + NAD+ -> Glycine + 2 H+ + NADH  (cytosol)
   Genes: SEED_fig_6666666_304735_peg_54

3. Sulfite reductase (NADPH2), EC 1.8.1.2
   5 H+ + 3 NADPH + Sulfite -> 3 H2O + Hydrogen sulfide + 3 NADP+  (cytosol)
   Genes: SEED_fig_6666666_304735_peg_1121 or SEED_fig_6666666_304735_peg_1658 or (SEED_fig_6666666_304735_peg_1657 and SEED_fig_6666666_304735_peg_1658)

Genes: SEED_fig_6666666_304735_peg_54, SEED_fig_6666666_304735_peg_1121, SEED_fig_6666666_304735_peg_1658, SEED_fig_6666666_304735_peg_1657